Glycerophospholipid metabolism in Terriglobus roseus DSM 18391
Subsystem of EMBL GEMs Terriglobus roseus DSM 18391, a genome-scale metabolic model of Terriglobus roseus DSM 18391. It holds 120 reactions and 19 genes.
The model file names no subsystems; reactions are grouped by the subsystem or pathway that their identifiers have in BiGG, VMH, KEGG or MetaCyc, so a group may be only a fragment of its pathway.

1. Acyl-(acyl carrier protein):phosphate acyltransferase (C12:0) (ACPPAT120)
   Dodecanoyl-ACP (n-C12:0ACP) + H+ + Phosphate => Acyl carrier protein + Dodecanoly-phosphate (n-C12:0)  (cytosol)
   Genes: WP_014787541.1

2. Acyl-phosphate:glycerol-3-phosphate acyltransferase (C12:0) (APG3PAT120)
   Dodecanoly-phosphate (n-C12:0) + Glycerol 3-phosphate => 1-dodecanoyl-sn-glycerol 3-phosphate + H+ + Phosphate  (cytosol)
   Genes: WP_014784838.1

3. 1-tetradecanoyl-sn-glycerol 3-phosphate O-acyltransferase (n-C12:0) (AGPAT120), EC 2.3.1.51
   1-dodecanoyl-sn-glycerol 3-phosphate + Dodecanoyl-ACP (n-C12:0ACP) => Acyl carrier protein + 1,2-didodecanoyl-sn-glycerol 3-phosphate  (cytosol)
   Genes: WP_014787241.1 or WP_052313394.1

4. CDP-diacylglycerol synthetase (n-C12:0) (DASYN120), EC 2.7.7.41
   CTP + H+ + 1,2-didodecanoyl-sn-glycerol 3-phosphate => CDP-1,2-didodecanoylglycerol + Diphosphate  (cytosol)
   Genes: WP_014784819.1 or WP_014786972.1

5. Phosphatidylglycerol synthase (n-C12:0) (PGSA120), EC 2.7.8.5
   CDP-1,2-didodecanoylglycerol + Glycerol 3-phosphate => CMP + H+ + Phosphatidylglycerophosphate (didodecanoyl, n-C12:0)  (cytosol)
   Genes: WP_014786285.1 or WP_014787620.1

6. Phosphatidylglycerol phosphate phosphatase (n-C14:0) (PGPP120), EC 3.1.3.27
   H2O + Phosphatidylglycerophosphate (didodecanoyl, n-C12:0) => Phosphatidylglycerol (didodecanoyl, n-C12:0) + Phosphate  (cytosol)
   Genes: WP_014784841.1

7. Phosphatidylserine syntase (n-C12:0) (PSSA120), EC 2.7.8.8
   CDP-1,2-didodecanoylglycerol + L-Serine => CMP + H+ + Phosphatidylserine (didodecanoyl, n-C12:0)  (cytosol)
   Genes: WP_014786888.1

8. Phosphatidylserine decarboxylase (n-C12:0) (PSD120), EC 4.1.1.65
   H+ + Phosphatidylserine (didodecanoyl, n-C12:0) => CO2 + Phosphatidylethanolamine (didodecanoyl, n-C12:0)  (cytosol)
   Genes: WP_014786887.1

9. Acylphosphatase (C12:0) (APH120)
   Dodecanoly-phosphate (n-C12:0) + H2O => Dodecanoate (n-C12:0) + 2 H+ + Phosphate  (cytosol)
   Genes: WP_014784158.1

10. Acyl-(acyl carrier protein):phosphate acyltransferase (C14:0) (ACPPAT140)
   H+ + Myristoyl-ACP (n-C14:0ACP) + Phosphate => Acyl carrier protein + Tetradecanoyl-phosphate (n-C14:0)  (cytosol)
   Genes: WP_014787541.1

11. Acyl-phosphate:glycerol-3-phosphate acyltransferase (C14:0) (APG3PAT140)
   Glycerol 3-phosphate + Tetradecanoyl-phosphate (n-C14:0) => 1-tetradecanoyl-sn-glycerol 3-phosphate + H+ + Phosphate  (cytosol)
   Genes: WP_014784838.1

12. 1-tetradecanoyl-sn-glycerol 3-phosphate O-acyltransferase (n-C14:0) (AGPAT140), EC 2.3.1.51
   1-tetradecanoyl-sn-glycerol 3-phosphate + Myristoyl-ACP (n-C14:0ACP) => Acyl carrier protein + 1,2-ditetradecanoyl-sn-glycerol 3-phosphate  (cytosol)
   Genes: WP_014787241.1 or WP_052313394.1

13. CDP-diacylglycerol synthetase (n-C14:0) (DASYN140), EC 2.7.7.41
   CTP + H+ + 1,2-ditetradecanoyl-sn-glycerol 3-phosphate => CDP-1,2-ditetradecanoylglycerol + Diphosphate  (cytosol)
   Genes: WP_014784819.1 or WP_014786972.1

14. Phosphatidylglycerol synthase (n-C14:0) (PGSA140)
   CDP-1,2-ditetradecanoylglycerol + Glycerol 3-phosphate => CMP + H+ + Phosphatidylglycerophosphate (ditetradecanoyl, n-C14:0)  (cytosol)
   Genes: WP_014786285.1 or WP_014787620.1

15. Phosphatidylglycerol phosphate phosphatase (n-C14:0) (PGPP140)
   H2O + Phosphatidylglycerophosphate (ditetradecanoyl, n-C14:0) => Phosphatidylglycerol (ditetradecanoyl, n-C14:0) + Phosphate  (cytosol)
   Genes: WP_014784841.1

16. Phosphatidylserine syntase (n-C14:0) (PSSA140)
   CDP-1,2-ditetradecanoylglycerol + L-Serine => CMP + H+ + Phosphatidylserine (ditetradecanoyl, n-C14:0)  (cytosol)
   Genes: WP_014786888.1

17. Phosphatidylserine decarboxylase (n-C14:0) (PSD140)
   H+ + Phosphatidylserine (ditetradecanoyl, n-C14:0) => CO2 + Phosphatidylethanolamine (ditetradecanoyl, n-C14:0)  (cytosol)
   Genes: WP_014786887.1

18. Acylphosphatase (C14:0) (APH140)
   H2O + Tetradecanoyl-phosphate (n-C14:0) => 2 H+ + Phosphate + Tetradecanoate (n-C14:0)  (cytosol)
   Genes: WP_014784158.1

19. Acyl-(acyl carrier protein):phosphate acyltransferase (C14:1) (ACPPAT141)
   H+ + Phosphate + Cis-tetradec-7-enoyl-[acyl-carrier protein] (n-C14:1) => Acyl carrier protein + Tetradecanoyl-phosphate (n-C14:1)  (cytosol)
   Genes: WP_014787541.1

20. Acyl-phosphate:glycerol-3-phosphate acyltransferase (C14:1) (APG3PAT141)
   Glycerol 3-phosphate + Tetradecanoyl-phosphate (n-C14:1) => 1-tetradec-7-enoyl-sn-glycerol 3-phosphate + H+ + Phosphate  (cytosol)
   Genes: WP_014784838.1

21. 1-tetradec-7-enoyl-sn-glycerol 3-phosphate O-acyltransferase (n-C14:1) (AGPAT141), EC 2.3.1.51
   1-tetradec-7-enoyl-sn-glycerol 3-phosphate + Cis-tetradec-7-enoyl-[acyl-carrier protein] (n-C14:1) => Acyl carrier protein + 1,2-ditetradec-7-enoyl-sn-glycerol 3-phosphate  (cytosol)
   Genes: WP_014787241.1 or WP_052313394.1

22. CDP-diacylglycerol synthetase (n-C14:1) (DASYN141), EC 2.7.7.41
   CTP + H+ + 1,2-ditetradec-7-enoyl-sn-glycerol 3-phosphate => CDP-1,2-ditetradec-7-enoylglycerol + Diphosphate  (cytosol)
   Genes: WP_014784819.1

23. Phosphatidylglycerol synthase (n-C14:1) (PGSA141)
   CDP-1,2-ditetradec-7-enoylglycerol + Glycerol 3-phosphate => CMP + H+ + Phosphatidylglycerophosphate (ditetradec-7-enoyl, n-C14:1)  (cytosol)
   Genes: WP_014786285.1 or WP_014787620.1

24. Phosphatidylglycerol phosphate phosphatase (n-C14:1) (PGPP141)
   H2O + Phosphatidylglycerophosphate (ditetradec-7-enoyl, n-C14:1) => Phosphatidylglycerol (ditetradec-7-enoyl, n-C14:1) + Phosphate  (cytosol)
   Genes: WP_014784841.1

25. Phosphatidylserine syntase (n-C14:1) (PSSA141)
   CDP-1,2-ditetradec-7-enoylglycerol + L-Serine => CMP + H+ + Phosphatidylserine (ditetradec-7-enoyl, n-C14:1)  (cytosol)
   Genes: WP_014786888.1

26. Phosphatidylserine decarboxylase (n-C14:1) (PSD141)
   H+ + Phosphatidylserine (ditetradec-7-enoyl, n-C14:1) => CO2 + Phosphatidylethanolamine (ditetradec-7-enoyl, n-C14:1)  (cytosol)
   Genes: WP_014786887.1

27. Acylphosphatase (C14:1) (APH141)
   H2O + Tetradecanoyl-phosphate (n-C14:1) => 2 H+ + Phosphate + Tetradecenoate (n-C14:1)  (cytosol)
   Genes: WP_014784158.1

28. Acyl-(acyl carrier protein):phosphate acyltransferase (C16:0) (ACPPAT160)
   H+ + Palmitoyl-ACP (n-C16:0ACP) + Phosphate => Acyl carrier protein + Hexadecanoyl-phosphate (n-C16:0)  (cytosol)
   Genes: WP_014787541.1

29. Acyl-phosphate:glycerol-3-phosphate acyltransferase (C16:0) (APG3PAT160)
   Glycerol 3-phosphate + Hexadecanoyl-phosphate (n-C16:0) => 1-hexadecanoyl-sn-glycerol 3-phosphate + H+ + Phosphate  (cytosol)
   Genes: WP_014784838.1

30. 1-hexadecanoyl-sn-glycerol 3-phosphate O-acyltransferase (n-C16:0) (AGPAT160), EC 2.3.1.51
   1-hexadecanoyl-sn-glycerol 3-phosphate + Palmitoyl-ACP (n-C16:0ACP) => Acyl carrier protein + 1,2-dihexadecanoyl-sn-glycerol 3-phosphate  (cytosol)
   Genes: WP_014787241.1 or WP_052313394.1

31. CDP-diacylglycerol synthetase (n-C16:0) (DASYN160), EC 2.7.7.41
   CTP + H+ + 1,2-dihexadecanoyl-sn-glycerol 3-phosphate => CDP-1,2-dihexadecanoylglycerol + Diphosphate  (cytosol)
   Genes: WP_014784819.1 or WP_014786972.1

32. Phosphatidylglycerol synthase (n-C16:0) (PGSA160), EC 2.7.8.5
   CDP-1,2-dihexadecanoylglycerol + Glycerol 3-phosphate => CMP + H+ + Phosphatidylglycerophosphate (dihexadecanoyl, n-C16:0)  (cytosol)
   Genes: WP_014786285.1 or WP_014787620.1

33. Phosphatidylglycerol phosphate phosphatase (n-C16:0) (PGPP160), EC 3.1.3.27
   H2O + Phosphatidylglycerophosphate (dihexadecanoyl, n-C16:0) => Phosphatidylglycerol (dihexadecanoyl, n-C16:0) + Phosphate  (cytosol)
   Genes: WP_014784841.1

34. Phosphatidylserine syntase (n-C16:0) (PSSA160), EC 2.7.8.8
   CDP-1,2-dihexadecanoylglycerol + L-Serine => CMP + H+ + Phosphatidylserine (dihexadecanoyl, n-C16:0)  (cytosol)
   Genes: WP_014786888.1

35. Phosphatidylserine decarboxylase (n-C16:0) (PSD160), EC 4.1.1.65
   H+ + Phosphatidylserine (dihexadecanoyl, n-C16:0) => CO2 + Phosphatidylethanolamine (dihexadecanoyl, n-C16:0)  (cytosol)
   Genes: WP_014786887.1

36. Phosphatidate phosphatase (n-C16:0) (PAPA160), EC 3.1.3.4
   H2O + 1,2-dihexadecanoyl-sn-glycerol 3-phosphate => 1,2-Diacyl-sn-glycerol (dihexadecanoyl, n-C16:0) + Phosphate  (cytosol)
   Genes: WP_014786389.1

37. Diacylglycerol kinase (n-C16:0) (DAGK160), EC 2.7.1.107
   1,2-Diacyl-sn-glycerol (dihexadecanoyl, n-C16:0) + ATP => ADP + H+ + 1,2-dihexadecanoyl-sn-glycerol 3-phosphate  (cytosol)
   Genes: WP_014785825.1

38. Acylphosphatase (C16:0) (APH160)
   H2O + Hexadecanoyl-phosphate (n-C16:0) => 2 H+ + Hexadecanoate (n-C16:0) + Phosphate  (cytosol)
   Genes: WP_014784158.1

39. 2-acyl-glycerophospho-ethanolamine acyltransferase (n-C16:0) (2AGPEAT160), EC 2.3.1.40
   2-Acyl-sn-glycero-3-phosphoethanolamine (n-C16:0) + ATP + Hexadecanoate (n-C16:0) => AMP + Phosphatidylethanolamine (dihexadecanoyl, n-C16:0) + Diphosphate  (cytosol)
   Genes: WP_014787309.1

40. Acyl-(acyl carrier protein):phosphate acyltransferase (C16:1) (ACPPAT161)
   H+ + Cis-hexadec-9-enoyl-[acyl-carrier protein] (n-C16:1) + Phosphate => Acyl carrier protein + Hexadecanoyl-phosphate (n-C16:1)  (cytosol)
   Genes: WP_014787541.1

41. Acyl-phosphate:glycerol-3-phosphate acyltransferase (C16:1) (APG3PAT161)
   Glycerol 3-phosphate + Hexadecanoyl-phosphate (n-C16:1) => 1-hexadec-9-enoyl-sn-glycerol 3-phosphate + H+ + Phosphate  (cytosol)
   Genes: WP_014784838.1

42. 1-hexadec-7-enoyl-sn-glycerol 3-phosphate O-acyltransferase (n-C16:1) (AGPAT161), EC 2.3.1.51
   1-hexadec-9-enoyl-sn-glycerol 3-phosphate + Cis-hexadec-9-enoyl-[acyl-carrier protein] (n-C16:1) => Acyl carrier protein + 1,2-dihexadec-9-enoyl-sn-glycerol 3-phosphate  (cytosol)
   Genes: WP_014787241.1 or WP_052313394.1

43. CDP-diacylglycerol synthetase (n-C16:1) (DASYN161), EC 2.7.7.41
   CTP + H+ + 1,2-dihexadec-9-enoyl-sn-glycerol 3-phosphate => CDP-1,2-dihexadec-9-enoylglycerol + Diphosphate  (cytosol)
   Genes: WP_014784819.1 or WP_014786972.1

44. Phosphatidylglycerol synthase (n-C16:1) (PGSA161), EC 2.7.8.5
   CDP-1,2-dihexadec-9-enoylglycerol + Glycerol 3-phosphate => CMP + H+ + Phosphatidylglycerophosphate (dihexadec-9-enoyl, n-C16:1)  (cytosol)
   Genes: WP_014786285.1 or WP_014787620.1

45. Phosphatidylglycerol phosphate phosphatase (n-C16:1) (PGPP161), EC 3.1.3.27
   H2O + Phosphatidylglycerophosphate (dihexadec-9-enoyl, n-C16:1) => Phosphatidylglycerol (dihexadec-9-enoyl, n-C16:1) + Phosphate  (cytosol)
   Genes: WP_014784841.1

46. Phosphatidylserine syntase (n-C16:1) (PSSA161), EC 2.7.8.8
   CDP-1,2-dihexadec-9-enoylglycerol + L-Serine => CMP + H+ + Phosphatidylserine (dihexadec-9-enoyl, n-C16:1)  (cytosol)
   Genes: WP_014786888.1

47. Phosphatidylserine decarboxylase (n-C16:1) (PSD161), EC 4.1.1.65
   H+ + Phosphatidylserine (dihexadec-9-enoyl, n-C16:1) => CO2 + Phosphatidylethanolamine (dihexadec-9enoyl, n-C16:1)  (cytosol)
   Genes: WP_014786887.1

48. Acylphosphatase (C16:1) (APH161)
   H2O + Hexadecanoyl-phosphate (n-C16:1) => 2 H+ + Hexadecenoate (n-C16:1) + Phosphate  (cytosol)
   Genes: WP_014784158.1

49. Acyl-(acyl carrier protein):phosphate acyltransferase (C18:0) (ACPPAT180)
   H+ + Octadecanoyl-ACP (n-C18:0ACP) + Phosphate => Acyl carrier protein + Octadecanoyl-phosphate (n-C18:0)  (cytosol)
   Genes: WP_014787541.1

50. Acyl-phosphate:glycerol-3-phosphate acyltransferase (C18:0) (APG3PAT180)
   Glycerol 3-phosphate + Octadecanoyl-phosphate (n-C18:0) => 1-octadecanoyl-sn-glycerol 3-phosphate + H+ + Phosphate  (cytosol)
   Genes: WP_014784838.1

51. 1-octadecanoyl-sn-glycerol 3-phosphate O-acyltransferase (n-C18:0) (AGPAT180), EC 2.3.1.51
   1-octadecanoyl-sn-glycerol 3-phosphate + Octadecanoyl-ACP (n-C18:0ACP) => Acyl carrier protein + 1,2-dioctadecanoyl-sn-glycerol 3-phosphate  (cytosol)
   Genes: WP_014787241.1 or WP_052313394.1

52. CDP-diacylglycerol synthetase (n-C18:0) (DASYN180), EC 2.7.7.41
   CTP + H+ + 1,2-dioctadecanoyl-sn-glycerol 3-phosphate => CDP-1,2-dioctadecanoylglycerol + Diphosphate  (cytosol)
   Genes: WP_014784819.1 or WP_014786972.1

53. Phosphatidylglycerol synthase (n-C18:0) (PGSA180), EC 2.7.8.5
   CDP-1,2-dioctadecanoylglycerol + Glycerol 3-phosphate => CMP + H+ + Phosphatidylglycerophosphate (dioctadecanoyl, n-C18:0)  (cytosol)
   Genes: WP_014786285.1 or WP_014787620.1

54. Phosphatidylglycerol phosphate phosphatase (n-C18:0) (PGPP180), EC 3.1.3.27
   H2O + Phosphatidylglycerophosphate (dioctadecanoyl, n-C18:0) => Phosphatidylglycerol (dioctadecanoyl, n-C18:0) + Phosphate  (cytosol)
   Genes: WP_014784841.1

55. Phosphatidylserine syntase (n-C18:0) (PSSA180), EC 2.7.8.8
   CDP-1,2-dioctadecanoylglycerol + L-Serine => CMP + H+ + Phosphatidylserine (dioctadecanoyl, n-C18:0)  (cytosol)
   Genes: WP_014786888.1

56. Phosphatidylserine decarboxylase (n-C18:0) (PSD180), EC 4.1.1.65
   H+ + Phosphatidylserine (dioctadecanoyl, n-C18:0) => CO2 + Phosphatidylethanolamine (dioctadecanoyl, n-C18:0)  (cytosol)
   Genes: WP_014786887.1

57. Acylphosphatase (C18:0) (APH180)
   H2O + Octadecanoyl-phosphate (n-C18:0) => 2 H+ + Octadecanoate (n-C18:0) + Phosphate  (cytosol)
   Genes: WP_014784158.1

58. 2-acyl-glycerophospho-ethanolamine acyltransferase (n-C18:0) (2AGPEAT180), EC 2.3.1.40
   2-Acyl-sn-glycero-3-phosphoethanolamine (n-C18:0) + ATP + Octadecanoate (n-C18:0) => AMP + Phosphatidylethanolamine (dioctadecanoyl, n-C18:0) + Diphosphate  (cytosol)
   Genes: WP_014787309.1

59. Acyl-(acyl carrier protein):phosphate acyltransferase (C18:1) (ACPPAT181)
   H+ + Cis-octadec-11-enoyl-[acyl-carrier protein] (n-C18:1) + Phosphate => Acyl carrier protein + Octadecanoyl-phosphate (n-C18:1)  (cytosol)
   Genes: WP_014787541.1

60. Acyl-phosphate:glycerol-3-phosphate acyltransferase (C18:1) (APG3PAT181)
   Glycerol 3-phosphate + Octadecanoyl-phosphate (n-C18:1) => 1-octadec-11-enoyl-sn-glycerol 3-phosphate + H+ + Phosphate  (cytosol)
   Genes: WP_014784838.1

61. 1-octadec-7-enoyl-sn-glycerol 3-phosphate O-acyltransferase (n-C18:1) (AGPAT181), EC 2.3.1.51
   1-octadec-11-enoyl-sn-glycerol 3-phosphate + Cis-octadec-11-enoyl-[acyl-carrier protein] (n-C18:1) => Acyl carrier protein + 1,2-dioctadec-11-enoyl-sn-glycerol 3-phosphate  (cytosol)
   Genes: WP_014787241.1 or WP_052313394.1

62. CDP-diacylglycerol synthetase (n-C18:1) (DASYN181), EC 2.7.7.41
   CTP + H+ + 1,2-dioctadec-11-enoyl-sn-glycerol 3-phosphate => CDP-1,2-dioctadec-11-enoylglycerol + Diphosphate  (cytosol)
   Genes: WP_014784819.1 or WP_014786972.1

63. Phosphatidylglycerol synthase (n-C18:1) (PGSA181), EC 2.7.8.5
   CDP-1,2-dioctadec-11-enoylglycerol + Glycerol 3-phosphate => CMP + H+ + Phosphatidylglycerophosphate (dioctadec-11-enoyl, n-C18:1)  (cytosol)
   Genes: WP_014786285.1 or WP_014787620.1

64. Phosphatidylglycerol phosphate phosphatase (n-C18:1) (PGPP181), EC 3.1.3.27
   H2O + Phosphatidylglycerophosphate (dioctadec-11-enoyl, n-C18:1) => Phosphatidylglycerol (dioctadec-11-enoyl, n-C18:1) + Phosphate  (cytosol)
   Genes: WP_014784841.1

65. Phosphatidylserine syntase (n-C18:1) (PSSA181), EC 2.7.8.8
   CDP-1,2-dioctadec-11-enoylglycerol + L-Serine => CMP + H+ + Phosphatidylserine (dioctadec-11-enoyl, n-C18:1)  (cytosol)
   Genes: WP_014786888.1

66. Phosphatidylserine decarboxylase (n-C18:1) (PSD181), EC 4.1.1.65
   H+ + Phosphatidylserine (dioctadec-11-enoyl, n-C18:1) => CO2 + Phosphatidylethanolamine (dioctadec-11-enoyl, n-C18:1)  (cytosol)
   Genes: WP_014786887.1

67. Acylphosphatase (C18:1) (APH181)
   H2O + Octadecanoyl-phosphate (n-C18:1) => 2 H+ + Octadecenoate (n-C18:1) + Phosphate  (cytosol)
   Genes: WP_014784158.1

68. Aldose reductase (acetol) (ALR4x)
   Acetol + H+ + NADH => (R)-Propane-1,2-diol + NAD+  (cytosol)

69. Glycerophosphodiester phosphodiesterase (Glycerophosphoethanolamine) (GPDDA2), EC 3.1.4.46
   Sn-Glycero-3-phosphoethanolamine + H2O => Ethanolamine + Glycerol 3-phosphate + H+  (cytosol)
   Genes: WP_014784243.1 or WP_014787205.1

70. Glycerol-3-phosphate dehydrogenase (NAD) (G3PD1), EC 1.1.1.94
   Glycerol 3-phosphate + NAD+ <=> Dihydroxyacetone phosphate + H+ + NADH  (cytosol)
   Genes: WP_014784837.1

71. Glycerophosphodiester phosphodiesterase (Glycerophosphoglycerol) (GPDDA4), EC 3.1.4.46
   Glycerophosphoglycerol + H2O => Glycerol + Glycerol 3-phosphate + H+  (cytosol)
   Genes: WP_014787205.1

72. Phosphatidylglycerol phosphate phosphatase (periplasm, n-C14:0) (PGPP120pp), EC 3.1.3.27
   H2O + Phosphatidylglycerophosphate (didodecanoyl, n-C12:0) => Phosphatidylglycerol (didodecanoyl, n-C12:0) + Phosphate  (periplasm)
   Genes: WP_014784841.1

73. Phospholipase A2 (phosphatidylglycerol, n-C12:0) (periplasm) (PLIPA2G120pp)
   H2O + Phosphatidylglycerol (didodecanoyl, n-C12:0) => 1-Acyl-sn-glycero-3-phosphoglycerol (n-C12:0) + Dodecanoate (n-C12:0) + H+  (periplasm)

74. Lysophospholipase L1 (2-acylglycerophosphoglycerol, n-C12:0) (periplasm) (LPLIPAL1G120pp)
   1-Acyl-sn-glycero-3-phosphoglycerol (n-C12:0) + H2O => Dodecanoate (n-C12:0) + Glycerophosphoglycerol + H+  (periplasm)
   Genes: WP_014786101.1

75. Phosphatidylglycerol phosphate phosphatase (periplasm, n-C14:0) (PGPP140pp)
   H2O + Phosphatidylglycerophosphate (ditetradecanoyl, n-C14:0) => Phosphatidylglycerol (ditetradecanoyl, n-C14:0) + Phosphate  (periplasm)
   Genes: WP_014784841.1

76. Phospholipase A2 (phosphatidylglycerol, n-C14:0) (periplasm) (PLIPA2G140pp)
   H2O + Phosphatidylglycerol (ditetradecanoyl, n-C14:0) => 1-Acyl-sn-glycero-3-phosphoglycerol (n-C14:0) + H+ + Tetradecanoate (n-C14:0)  (periplasm)

77. Lysophospholipase L1 (2-acylglycerophosphoglycerol, n-C14:0) (periplasm) (LPLIPAL1G140pp)
   1-Acyl-sn-glycero-3-phosphoglycerol (n-C14:0) + H2O => Glycerophosphoglycerol + H+ + Tetradecanoate (n-C14:0)  (periplasm)
   Genes: WP_014786101.1

78. Phosphatidylglycerol phosphate phosphatase (periplasm, n-C14:1) (PGPP141pp)
   H2O + Phosphatidylglycerophosphate (ditetradec-7-enoyl, n-C14:1) => Phosphatidylglycerol (ditetradec-7-enoyl, n-C14:1) + Phosphate  (periplasm)
   Genes: WP_014784841.1

79. Phospholipase A2 (phosphatidylglycerol, n-C14:1) (periplasm) (PLIPA2G141pp)
   H2O + Phosphatidylglycerol (ditetradec-7-enoyl, n-C14:1) => 1-Acyl-sn-glycero-3-phosphoglycerol (n-C14:1) + H+ + Tetradecenoate (n-C14:1)  (periplasm)

80. Lysophospholipase L1 (2-acylglycerophosphoglycerol, n-C14:1) (periplasm) (LPLIPAL1G141pp)
   1-Acyl-sn-glycero-3-phosphoglycerol (n-C14:1) + H2O => Glycerophosphoglycerol + H+ + Tetradecenoate (n-C14:1)  (periplasm)
   Genes: WP_014786101.1

81. Phosphatidylglycerol phosphate phosphatase (periplasm, n-C16:0) (PGPP160pp), EC 3.1.3.27
   H2O + Phosphatidylglycerophosphate (dihexadecanoyl, n-C16:0) => Phosphatidylglycerol (dihexadecanoyl, n-C16:0) + Phosphate  (periplasm)
   Genes: WP_014784841.1

82. Phospholipase A2 (phosphatidylglycerol, n-C16:0) (periplasm) (PLIPA2G160pp)
   H2O + Phosphatidylglycerol (dihexadecanoyl, n-C16:0) => 1-Acyl-sn-glycero-3-phosphoglycerol (n-C16:0) + H+ + Hexadecanoate (n-C16:0)  (periplasm)

83. Lysophospholipase L1 (2-acylglycerophosphoglycerol, n-C16:0) (periplasm) (LPLIPAL1G160pp)
   1-Acyl-sn-glycero-3-phosphoglycerol (n-C16:0) + H2O => Glycerophosphoglycerol + H+ + Hexadecanoate (n-C16:0)  (periplasm)
   Genes: WP_014786101.1

84. Phosphatidylglycerol phosphate phosphatase (periplasm, n-C16:1) (PGPP161pp), EC 3.1.3.27
   H2O + Phosphatidylglycerophosphate (dihexadec-9-enoyl, n-C16:1) => Phosphatidylglycerol (dihexadec-9-enoyl, n-C16:1) + Phosphate  (periplasm)
   Genes: WP_014784841.1

85. Phospholipase A2 (phosphatidylglycerol, n-C16:1) (periplasm) (PLIPA2G161pp)
   H2O + Phosphatidylglycerol (dihexadec-9-enoyl, n-C16:1) => 1-Acyl-sn-glycero-3-phosphoglycerol (n-C16:1) + H+ + Hexadecenoate (n-C16:1)  (periplasm)

86. Lysophospholipase L1 (2-acylglycerophosphoglycerol, n-C16:1) (periplasm) (LPLIPAL1G161pp)
   1-Acyl-sn-glycero-3-phosphoglycerol (n-C16:1) + H2O => Glycerophosphoglycerol + H+ + Hexadecenoate (n-C16:1)  (periplasm)
   Genes: WP_014786101.1

87. Phosphatidylglycerol phosphate phosphatase (periplasm, n-C18:0) (PGPP180pp), EC 3.1.3.27
   H2O + Phosphatidylglycerophosphate (dioctadecanoyl, n-C18:0) => Phosphatidylglycerol (dioctadecanoyl, n-C18:0) + Phosphate  (periplasm)
   Genes: WP_014784841.1

88. Phospholipase A2 (phosphatidylglycerol, n-C18:0) (periplasm) (PLIPA2G180pp)
   H2O + Phosphatidylglycerol (dioctadecanoyl, n-C18:0) => 1-Acyl-sn-glycero-3-phosphoglycerol (n-C18:0) + H+ + Octadecanoate (n-C18:0)  (periplasm)

89. Lysophospholipase L1 (2-acylglycerophosphoglycerol, n-C18:0) (periplasm) (LPLIPAL1G180pp)
   1-Acyl-sn-glycero-3-phosphoglycerol (n-C18:0) + H2O => Glycerophosphoglycerol + H+ + Octadecanoate (n-C18:0)  (periplasm)
   Genes: WP_014786101.1

90. Phosphatidylglycerol phosphate phosphatase (periplasm, n-C18:1) (PGPP181pp), EC 3.1.3.27
   H2O + Phosphatidylglycerophosphate (dioctadec-11-enoyl, n-C18:1) => Phosphatidylglycerol (dioctadec-11-enoyl, n-C18:1) + Phosphate  (periplasm)
   Genes: WP_014784841.1

91. Phospholipase A2 (phosphatidylglycerol, n-C18:1) (periplasm) (PLIPA2G181pp)
   H2O + Phosphatidylglycerol (dioctadec-11-enoyl, n-C18:1) => 1-Acyl-sn-glycero-3-phosphoglycerol (n-C18:1) + H+ + Octadecenoate (n-C18:1)  (periplasm)

92. Lysophospholipase L1 (2-acylglycerophosphoglycerol, n-C18:1) (periplasm) (LPLIPAL1G181pp)
   1-Acyl-sn-glycero-3-phosphoglycerol (n-C18:1) + H2O => Glycerophosphoglycerol + H+ + Octadecenoate (n-C18:1)  (periplasm)
   Genes: WP_014786101.1

93. Phospholipase A2 (phosphatidate, n-C12:0) (periplasm) (PLIPA2A120pp), EC 3.1.1.4
   H2O + 1,2-didodecanoyl-sn-glycerol 3-phosphate => 1-dodecanoyl-sn-glycerol 3-phosphate + Dodecanoate (n-C12:0) + H+  (periplasm)

94. Lysophospholipase L1 (2-acylglycerophosphotidate, n-C12:0) (periplasm) (LPLIPAL1A120pp), EC 3.1.1.5
   1-dodecanoyl-sn-glycerol 3-phosphate + H2O => Dodecanoate (n-C12:0) + Glycerol 3-phosphate + H+  (periplasm)
   Genes: WP_014786101.1

95. Phospholipase A2 (phosphatidate, n-C14:0) (periplasm) (PLIPA2A140pp), EC 3.1.1.4
   H2O + 1,2-ditetradecanoyl-sn-glycerol 3-phosphate => 1-tetradecanoyl-sn-glycerol 3-phosphate + H+ + Tetradecanoate (n-C14:0)  (periplasm)

96. Lysophospholipase L1 (2-acylglycerophosphotidate, n-C14:0) (periplasm) (LPLIPAL1A140pp), EC 3.1.1.5
   1-tetradecanoyl-sn-glycerol 3-phosphate + H2O => Glycerol 3-phosphate + H+ + Tetradecanoate (n-C14:0)  (periplasm)
   Genes: WP_014786101.1

97. Phospholipase A2 (phosphatidate, n-C14:1) (periplasm) (PLIPA2A141pp), EC 3.1.1.4
   H2O + 1,2-ditetradec-7-enoyl-sn-glycerol 3-phosphate => 1-tetradec-7-enoyl-sn-glycerol 3-phosphate + H+ + Tetradecenoate (n-C14:1)  (periplasm)

98. Lysophospholipase L1 (2-acylglycerophosphotidate, n-C14:1) (periplasm) (LPLIPAL1A141pp), EC 3.1.1.5
   1-tetradec-7-enoyl-sn-glycerol 3-phosphate + H2O => Glycerol 3-phosphate + H+ + Tetradecenoate (n-C14:1)  (periplasm)
   Genes: WP_014786101.1

99. Phospholipase A2 (phosphatidate, n-C16:0) (periplasm) (PLIPA2A160pp), EC 3.1.1.4
   H2O + 1,2-dihexadecanoyl-sn-glycerol 3-phosphate => 1-hexadecanoyl-sn-glycerol 3-phosphate + H+ + Hexadecanoate (n-C16:0)  (periplasm)

100. Lysophospholipase L1 (2-acylglycerophosphotidate, n-C16:0) (periplasm) (LPLIPAL1A160pp), EC 3.1.1.5
   1-hexadecanoyl-sn-glycerol 3-phosphate + H2O => Glycerol 3-phosphate + H+ + Hexadecanoate (n-C16:0)  (periplasm)
   Genes: WP_014786101.1

101. Phospholipase A2 (phosphatidate, n-C16:1) (periplasm) (PLIPA2A161pp)
   H2O + 1,2-dihexadec-9-enoyl-sn-glycerol 3-phosphate => 1-hexadec-9-enoyl-sn-glycerol 3-phosphate + H+ + Hexadecenoate (n-C16:1)  (periplasm)

102. Lysophospholipase L1 (2-acylglycerophosphotidate, n-C16:1) (periplasm) (LPLIPAL1A161pp)
   1-hexadec-9-enoyl-sn-glycerol 3-phosphate + H2O => Glycerol 3-phosphate + H+ + Hexadecenoate (n-C16:1)  (periplasm)
   Genes: WP_014786101.1

103. Phospholipase A2 (phosphatidate, n-C18:0) (periplasm) (PLIPA2A180pp), EC 3.1.1.4
   H2O + 1,2-dioctadecanoyl-sn-glycerol 3-phosphate => 1-octadecanoyl-sn-glycerol 3-phosphate + H+ + Octadecanoate (n-C18:0)  (periplasm)

104. Lysophospholipase L1 (2-acylglycerophosphotidate, n-C18:0) (periplasm) (LPLIPAL1A180pp), EC 3.1.1.5
   1-octadecanoyl-sn-glycerol 3-phosphate + H2O => Glycerol 3-phosphate + H+ + Octadecanoate (n-C18:0)  (periplasm)
   Genes: WP_014786101.1

105. Phospholipase A2 (phosphatidate, n-C18:1) (periplasm) (PLIPA2A181pp)
   H2O + 1,2-dioctadec-11-enoyl-sn-glycerol 3-phosphate => 1-octadec-11-enoyl-sn-glycerol 3-phosphate + H+ + Octadecenoate (n-C18:1)  (periplasm)

106. Lysophospholipase L1 (2-acylglycerophosphotidate, n-C18:1) (periplasm) (LPLIPAL1A181pp)
   1-octadec-11-enoyl-sn-glycerol 3-phosphate + H2O => Glycerol 3-phosphate + H+ + Octadecenoate (n-C18:1)  (periplasm)
   Genes: WP_014786101.1

107. Phospholipase A2 (phosphatidylethanolamine, n-C12:0) (periplasm) (PLIPA2E120pp)
   H2O + Phosphatidylethanolamine (didodecanoyl, n-C12:0) => 1-Acyl-sn-glycero-3-phosphoethanolamine (n-C12:0) + Dodecanoate (n-C12:0) + H+  (periplasm)

108. Lysophospholipase L1 (2-acylglycerophosphoethanolamine, n-C12:0) (periplasm) (LPLIPAL1E120pp)
   1-Acyl-sn-glycero-3-phosphoethanolamine (n-C12:0) + H2O => Dodecanoate (n-C12:0) + Sn-Glycero-3-phosphoethanolamine + H+  (periplasm)
   Genes: WP_014786101.1

109. Phospholipase A2 (phosphatidylethanolamine, n-C14:0) (periplasm) (PLIPA2E140pp)
   H2O + Phosphatidylethanolamine (ditetradecanoyl, n-C14:0) => 1-Acyl-sn-glycero-3-phosphoethanolamine (n-C14:0) + H+ + Tetradecanoate (n-C14:0)  (periplasm)

110. Lysophospholipase L1 (2-acylglycerophosphoethanolamine, n-C14:0) (periplasm) (LPLIPAL1E140pp)
   1-Acyl-sn-glycero-3-phosphoethanolamine (n-C14:0) + H2O => Sn-Glycero-3-phosphoethanolamine + H+ + Tetradecanoate (n-C14:0)  (periplasm)
   Genes: WP_014786101.1

111. Phospholipase A2 (phosphatidylethanolamine, n-C14:1) (periplasm) (PLIPA2E141pp)
   H2O + Phosphatidylethanolamine (ditetradec-7-enoyl, n-C14:1) => 1-Acyl-sn-glycero-3-phosphoethanolamine (n-C14:1) + H+ + Tetradecenoate (n-C14:1)  (periplasm)

112. Lysophospholipase L1 (2-acylglycerophosphoethanolamine, n-C14:1) (periplasm) (LPLIPAL1E141pp)
   1-Acyl-sn-glycero-3-phosphoethanolamine (n-C14:1) + H2O => Sn-Glycero-3-phosphoethanolamine + H+ + Tetradecenoate (n-C14:1)  (periplasm)
   Genes: WP_014786101.1

113. Phospholipase A2 (phosphatidylethanolamine, n-C16:0) (periplasm) (PLIPA2E160pp)
   H2O + Phosphatidylethanolamine (dihexadecanoyl, n-C16:0) => 1-Acyl-sn-glycero-3-phosphoethanolamine (n-C16:0) + H+ + Hexadecanoate (n-C16:0)  (periplasm)

114. Lysophospholipase L1 (2-acylglycerophosphoethanolamine, n-C16:0) (periplasm) (LPLIPAL1E160pp)
   1-Acyl-sn-glycero-3-phosphoethanolamine (n-C16:0) + H2O => Sn-Glycero-3-phosphoethanolamine + H+ + Hexadecanoate (n-C16:0)  (periplasm)
   Genes: WP_014786101.1

115. Phospholipase A2 (phosphatidylethanolamine, n-C16:1) (periplasm) (PLIPA2E161pp)
   H2O + Phosphatidylethanolamine (dihexadec-9enoyl, n-C16:1) => 1-Acyl-sn-glycero-3-phosphoethanolamine (n-C16:1) + H+ + Hexadecenoate (n-C16:1)  (periplasm)

116. Lysophospholipase L1 (2-acylglycerophosphoethanolamine, n-C16:1) (periplasm) (LPLIPAL1E161pp)
   1-Acyl-sn-glycero-3-phosphoethanolamine (n-C16:1) + H2O => Sn-Glycero-3-phosphoethanolamine + H+ + Hexadecenoate (n-C16:1)  (periplasm)
   Genes: WP_014786101.1

117. Phospholipase A2 (phosphatidylethanolamine, n-C18:0) (periplasm) (PLIPA2E180pp)
   H2O + Phosphatidylethanolamine (dioctadecanoyl, n-C18:0) => 1-Acyl-sn-glycero-3-phosphoethanolamine (n-C18:0) + H+ + Octadecanoate (n-C18:0)  (periplasm)

118. Lysophospholipase L1 (2-acylglycerophosphoethanolamine, n-C18:0) (periplasm) (LPLIPAL1E180pp)
   1-Acyl-sn-glycero-3-phosphoethanolamine (n-C18:0) + H2O => Sn-Glycero-3-phosphoethanolamine + H+ + Octadecanoate (n-C18:0)  (periplasm)
   Genes: WP_014786101.1

119. Phospholipase A2 (phosphatidylethanolamine, n-C18:1) (periplasm) (PLIPA2E181pp)
   H2O + Phosphatidylethanolamine (dioctadec-11-enoyl, n-C18:1) => 1-Acyl-sn-glycero-3-phosphoethanolamine (n-C18:1) + H+ + Octadecenoate (n-C18:1)  (periplasm)

120. Lysophospholipase L1 (2-acylglycerophosphoethanolamine, n-C18:1) (periplasm) (LPLIPAL1E181pp)
   1-Acyl-sn-glycero-3-phosphoethanolamine (n-C18:1) + H2O => Sn-Glycero-3-phosphoethanolamine + H+ + Octadecenoate (n-C18:1)  (periplasm)
   Genes: WP_014786101.1

Genes: WP_014787309.1, WP_014787541.1, WP_014787241.1, WP_052313394.1, WP_014784838.1, WP_014784158.1, WP_014785825.1, WP_014784819.1, WP_014786972.1, WP_014784837.1, WP_014784243.1, WP_014787205.1, WP_014786101.1, WP_014786389.1, WP_014784841.1, WP_014786285.1, WP_014787620.1, WP_014786887.1, WP_014786888.1